EMBL GEMs Ralstonia pickettii 12J: Threonine and Lysine Metabolism
Organism: Ralstonia pickettii 12J
13 reactions and 18 genes.
The model file names no subsystems; reactions are grouped by the subsystem or pathway that their identifiers have in BiGG, VMH, KEGG or MetaCyc, so a group may be only a fragment of its pathway.

- L-Aspartate 4-semialdehyde + NADP+ + Phosphate <-> 4-Phospho-L-aspartate + H+ + NADPH in the cytosol. Aspartate-semialdehyde dehydrogenase (EC 1.2.1.11), encoded by asd.
- L-Aspartate + ATP <-> 4-Phospho-L-aspartate + ADP in the cytosol. Aspartate kinase (EC 2.7.2.4), encoded by WP_012435293.1.
- L-Allo-threonine + NADP+ <-> L-2-Amino-3-oxobutanoate + H+ + NADPH in the cytosol. L-allo-threonine dehydrogenase (EC 1.1.1.381), encoded by WP_004629521.1.
- L-Aspartate 4-semialdehyde + Pyruvate -> 2,3-Dihydrodipicolinate + H+ + 2 H2O in the cytosol. Dihydrodipicolinate synthase, encoded by WP_004629750.1 or WP_012435271.1 or WP_012436281.1.
- 2,3-Dihydrodipicolinate + H+ + NADPH -> NADP+ + 2,3,4,5-Tetrahydrodipicolinate in the cytosol. Dihydrodipicolinate reductase (NADPH) (EC 1.3.1.26), encoded by WP_012436398.1.
- H2O + Succinyl-CoA + 2,3,4,5-Tetrahydrodipicolinate -> CoA + N-Succinyl-2-L-amino-6-oxoheptanedioate in the cytosol. Tetrahydrodipicolinate succinylase (EC 2.3.1.117), encoded by WP_009238252.1.
- 2-Oxoglutarate + N-Succinyl-LL-2,6-diaminoheptanedioate <-> L-Glutamate + N-Succinyl-2-L-amino-6-oxoheptanedioate in the cytosol. Succinyldiaminopimelate transaminase (EC 2.6.1.17), encoded by WP_009239378.1 or WP_012435443.1 or WP_012436244.1.
- ATP + L-Homoserine -> ADP + H+ + O-Phospho-L-homoserine in the cytosol. Homoserine kinase (EC 2.7.1.39), encoded by WP_009241174.1.
- H2O + O-Phospho-L-homoserine -> Phosphate + L-Threonine in the cytosol. Threonine synthase (EC 4.2.3.1), encoded by WP_004626529.1.
- H2O + N-Succinyl-LL-2,6-diaminoheptanedioate -> LL-2,6-Diaminoheptanedioate + Succinate in the cytosol. Succinyl-diaminopimelate desuccinylase (EC 3.5.1.18), encoded by WP_012435394.1 or WP_024541675.1.
- LL-2,6-Diaminoheptanedioate <-> Meso-2,6-Diaminoheptanedioate in the cytosol. Diaminopimelate epimerase (EC 5.1.1.7), encoded by WP_009239317.1.
- Meso-2,6-Diaminoheptanedioate + H+ -> CO2 + L-Lysine in the cytosol. Diaminopimelate decarboxylase (EC 4.1.1.20), encoded by WP_024542183.1.
- H+ + L-Lysine -> 1,5-Diaminopentane + CO2 in the cytosol. Lysine decarboxylase (EC 4.1.1.18), encoded by WP_004632157.1.

Genes: asd, WP_012435293.1, WP_004629521.1, WP_024542183.1, WP_009239317.1, WP_012436398.1, WP_004629750.1, WP_012435271.1, WP_012436281.1, WP_009241174.1, WP_004632157.1, WP_012435394.1, WP_024541675.1, WP_009239378.1, WP_012435443.1, WP_012436244.1, WP_009238252.1, WP_004626529.1